Glutathione metabolism - Salinibacter ruber M8
KEGG pathway srm00480
Organism: Salinibacter ruber M8 (Prokaryotes > Bacteria > Rhodothermota > Salinibacter)
The steps and any description are KEGG's general ones. This genome's genes are matched to them by orthology.
Class: Metabolism > Metabolism of other amino acids

[Reactions]
- Glutathione => Cys-Gly + L-Glutamate. Glutathione + H2O <=> Cys-Gly + L-Glutamate (R00494, EC 3.4.19.13). Catalysed by gamma-glutamyltranspeptidase / glutathione hydrolase: ggt (SRM_01088), ggt (SRM_02877).
- Glutathione + L-Amino acid => (5-L-Glutamyl)-L-amino acid + Cys-Gly. Glutathione + L-Amino acid <=> Cys-Gly + (5-L-Glutamyl)-L-amino acid (R01262, EC 2.3.2.2). Catalysed by gamma-glutamyltranspeptidase / glutathione hydrolase: ggt.
- R-S-Glutathione => R-S-Cysteinylglycine + L-Glutamate. R-S-Glutathione + H2O <=> R-S-Cysteinylglycine + L-Glutamate (R03916, EC 2.3.2.2). Catalysed by gamma-glutamyltranspeptidase / glutathione hydrolase: ggt.
- NADP+ => NADPH. Isocitrate + NADP+ <=> 2-Oxoglutarate + CO2 + NADPH + H+ (R00267, EC 1.1.1.42). Catalysed by isocitrate dehydrogenase: icd (SRM_02189).
- NADP+ => NADPH. 6-Phospho-D-gluconate + NADP+ <=> D-Ribulose 5-phosphate + CO2 + NADPH + H+ (R01528, EC 1.1.1.44). Catalysed by 6-phosphogluconate dehydrogenase: gnd (SRM_00084).
- NADP+ => NADPH. beta-D-Glucose 6-phosphate + NADP+ <=> D-Glucono-1,5-lactone 6-phosphate + NADPH + H+ (R02736, EC 1.1.1.363, 1.1.1.49). Catalysed by glucose-6-phosphate 1-dehydrogenase: zwf (SRM_00083).
